Organism: Arcobacter butzleri RM4018
Category: Metabolite Pathway / Metabolic
Propagated by homology from SMP0001017

Description
Phospholipids are membrane components in E. coli. The major phospholipids of E. coli are phosphatidylethanolamine, phosphatidylglycerol, and cardiolipin. All phospholipids contain sn-glycerol-3-phosphate esterified with fatty acids at the sn-1 and sn-2 positions. The reaction starts from a glycerone phosphate (dihydroxyacetone phosphate) produced in glycolysis. The glycerone phosphate is transformed into an sn-glycerol 3-phosphate (glycerol 3 phosphate) by NADPH-driven glycerol-3-phosphate dehydrogenase. sn-Glycerol 3-phosphate is transformed to a 1-acyl-sn-glycerol 3-phosphate (lysophosphatidic acid). This can be achieved by an sn-glycerol-3-phosphate acyltransferase that interacts either with a long-chain acyl-CoA or with an acyl-[acp]. The 1-acyl-sn-glycerol 3-phosphate is transformed into a 1,2-diacyl-sn-glycerol 3-phosphate (phosphatidic acid) through a 1-acylglycerol-3-phosphate O-acyltransferase. This compound is then converted into a CPD-diacylglycerol through a CTP phosphatidate cytididyltransferase. CPD-diacylglycerol can be transformed either into an L-1-phosphatidylserine or an L-1-phosphatidylglycerol-phosphate through a phosphatidylserine synthase or a phosphatidylglycerophosphate synthase, respectively. The L-1-phosphatidylserine transforms into L-1-phosphatidylethanolamine through a phosphatidylserine decarboxylase. On the other hand, L-1-phosphatidylglycerol-phosphate gets transformed into an L-1-phosphatidyl-glycerol through a phosphatidylglycerophosphatase. These 2 products combine to produce a cardiolipin and an ethanolamine. The L-1 phosphatidyl-glycerol can also interact with cardiolipin synthase resulting in a glycerol and a cardiolipin.

Pathway: Phospholipid Biosynthesis (SMP0645247)